A KEGG organism pathway
Organism: Fibrobacter succinogenes (Prokaryotes > Bacteria > Fibrobacterota > Fibrobacter)
Genes are placed on KEGG's reference pathway by orthology. The organism may not use every step.
Only part of this genome's gene assignments is listed here.

Reactions
Nitrogen => Ammonia. 16 ATP + Nitrogen + 8 Reduced ferredoxin + 8 H+ + 16 H2O <=> 16 Orthophosphate + 16 ADP + 8 Oxidized ferredoxin + 2 Ammonia + Hydrogen (R05185, EC 1.18.6.1). Catalysed by nitrogenase molybdenum-iron protein alpha chain: FSU_1535, FSU_1545; nitrogenase iron protein NifH: nifH_1 (FSU_1532), nifH_2 (FSU_1546); nitrogenase molybdenum-iron protein beta chain: FSU_1534, FSU_1544.

This pathway is Nitrogen cycle - Fibrobacter succinogenes.
KEGG pathway fsc01310
Class: Pathway map

This map is essentially the same as map00910 Nitrogen metabolism, but an emphasis here is how chemical compounds are transformed as a biogeochemical cycle and how different microorganisms are involved in specific transformation processes represented by KEGG module M numbers. They include: nitrogen fixation of converting atmospheric nitrogen to ammonia by diazotrophs, such as Rhizobium and Klebsiella, nitrification or oxidation of ammonia to nitrite and nitrate by denitrifying bacteria, such as Nitrosospira, denitrification or reduction of nitrate ultimately to molecular nitrogen by denitrifying bacteria, such as Pseudomonas, dissimilatory nitrate reduction from nitrate to ammonia by many bacteria including Enterobacteria, and annamox or anaerobic ammonium oxidation for conversion of nitrite and ammonium ion directly to molecular nitrogen by certain Planctomycetota. In the nitrogen cycle, eukaryotes are involved only in the energy-consuming assimilatory nitrate reduction. More details of organism groups responsible for each transformation step can be viewed from Taxonomy mapping.

Modules complete in this genome
Nitrogen fixation, nitrogen => ammonia (M00175)
